Proteasome - Mycobacterium intracellulare ATCC 13950
KEGG pathway mia03050
Organism: Mycobacterium intracellulare ATCC 13950 (Prokaryotes > Bacteria > Actinomycetota > Mycobacterium)
Derived from the reference map by orthology, which does not show that the pathway is active here.
Class: Genetic Information Processing > Folding, sorting and degradation

The proteasome is a protein-destroying apparatus involved in many essential cellular functions, such as regulation of cell cycle, cell differentiation, signal transduction pathways, antigen processing for appropriate immune responses, stress signaling, inflammatory responses, and apoptosis. It is capable of degrading a variety of cellular proteins in a rapid and timely fashion and most substrate proteins are modified by ubiquitin before their degradation by the proteasome. The proteasome is a large protein complex consisting of a proteolytic core called the 20S particle and ancillary factors that regulate its activity in various ways. The most common form is the 26S proteasome containing one 20S core particle and two 19S regulatory particles that enable the proteasome to degrade ubiquitinated proteins by an ATP-dependent mechanism. Another form is the immunoproteasome containing two 11S regulatory particles, PA28 alpha and PA28 beta, which are induced by interferon gamma under the conditions of intensified immune response. Other regulatory particles include PA28 gamma and PA200. Although PA28 gamma also belongs to a family of activators of the 20S proteasome, it is localized within the nucleus and forms a homoheptamer. PA28 gamma has been implicated in the regulation of cell cycle progression and apoptosis. PA200 has been identified as a large nuclear protein that stimulates proteasomal hydrolysis of peptides.

## Genes
- OCU_23890: ATPase, AAA family protein [K13527]
- OCU_23960: peptidase, T1 family protein [K03432; EC 3.4.25.1]
- OCU_23950: prcB [K03433; EC 3.4.25.1]
